Pathway: Aminoacyl-tRNA biosynthesis - Yersinia pestis Shasta
KEGG pathway ypv00970
Organism: Yersinia pestis Shasta (Prokaryotes > Bacteria > Enterobacteria > Yersinia)
Derived from the reference map by orthology, which does not show that the pathway is active here.
Class: Genetic Information Processing > Translation

Reactions
- L-Tyrosine => L-Tyrosyl-tRNA(Tyr). ATP + L-Tyrosine + tRNA(Tyr) <=> AMP + Diphosphate + L-Tyrosyl-tRNA(Tyr) (R02918, EC 6.1.1.1). Catalysed by tyrosyl-tRNA synthetase: tyrS (BZ15_1158).
- L-Alanine => L-Alanyl-tRNA. ATP + L-Alanine + tRNA(Ala) <=> AMP + Diphosphate + L-Alanyl-tRNA (R03038, EC 6.1.1.7). Catalysed by alanyl-tRNA synthetase: alaS (BZ15_218).
- L-Arginine => L-Arginyl-tRNA(Arg). ATP + L-Arginine + tRNA(Arg) <=> AMP + Diphosphate + L-Arginyl-tRNA(Arg) (R03646, EC 6.1.1.19). Catalysed by arginyl-tRNA synthetase: argS (BZ15_1491).
- L-Asparagine => L-Asparaginyl-tRNA(Asn). ATP + L-Asparagine + tRNA(Asn) <=> AMP + Diphosphate + L-Asparaginyl-tRNA(Asn) (R03648, EC 6.1.1.22). Catalysed by asparaginyl-tRNA synthetase: asnS (BZ15_2140).
- L-Cysteine => L-Cysteinyl-tRNA(Cys). ATP + L-Cysteine + tRNA(Cys) <=> AMP + Diphosphate + L-Cysteinyl-tRNA(Cys) (R03650, EC 6.1.1.16). Catalysed by cysteinyl-tRNA synthetase: cysS (BZ15_455).
- L-Glutamine => Glutaminyl-tRNA. ATP + L-Glutamine + tRNA(Gln) <=> AMP + Diphosphate + Glutaminyl-tRNA (R03652, EC 6.1.1.18). Catalysed by glutaminyl-tRNA synthetase: glnS (BZ15_903).
- Glycine => Glycyl-tRNA(Gly). ATP + Glycine + tRNA(Gly) <=> AMP + Diphosphate + Glycyl-tRNA(Gly) (R03654, EC 6.1.1.14). Catalysed by glycyl-tRNA synthetase alpha chain: glyQ (BZ15_3630); glycyl-tRNA synthetase beta chain: glyS (BZ15_3631).
- L-Histidine => L-Histidyl-tRNA(His). ATP + L-Histidine + tRNA(His) <=> AMP + Diphosphate + L-Histidyl-tRNA(His) (R03655, EC 6.1.1.21). Catalysed by histidyl-tRNA synthetase: hisS (BZ15_651).
- L-Isoleucine => L-Isoleucyl-tRNA(Ile). ATP + L-Isoleucine + tRNA(Ile) <=> AMP + Diphosphate + L-Isoleucyl-tRNA(Ile) (R03656, EC 6.1.1.5). Catalysed by isoleucyl-tRNA synthetase: ileS (BZ15_3095).
- L-Leucine => L-Leucyl-tRNA. ATP + L-Leucine + tRNA(Leu) <=> AMP + Diphosphate + L-Leucyl-tRNA (R03657, EC 6.1.1.4). Catalysed by leucyl-tRNA synthetase: leuS (BZ15_927).
- L-Lysine => L-Lysyl-tRNA. ATP + L-Lysine + tRNA(Lys) <=> AMP + Diphosphate + L-Lysyl-tRNA (R03658, EC 6.1.1.6). Catalysed by lysyl-tRNA synthetase, class II: lysS (BZ15_2688).
- L-Methionine => L-Methionyl-tRNA. ATP + L-Methionine + tRNA(Met) <=> AMP + Diphosphate + L-Methionyl-tRNA (R03659, EC 6.1.1.10). Catalysed by methionyl-tRNA synthetase: metG (BZ15_2030).
- L-Methionyl-tRNA + 10-Formyltetrahydrofolate <=> Tetrahydrofolate + N-Formylmethionyl-tRNA (R03940, EC 2.1.2.9). Catalysed by methionyl-tRNA formyltransferase: fmt (BZ15_3331).
- L-Phenylalanine => L-Phenylalanyl-tRNA(Phe). ATP + L-Phenylalanine + tRNA(Phe) <=> AMP + Diphosphate + L-Phenylalanyl-tRNA(Phe) (R03660, EC 6.1.1.20). Catalysed by phenylalanyl-tRNA synthetase alpha chain: pheS (BZ15_1096); phenylalanyl-tRNA synthetase beta chain: pheT (BZ15_1097).
- L-Proline => L-Prolyl-tRNA(Pro). ATP + L-Proline + tRNA(Pro) <=> AMP + Diphosphate + L-Prolyl-tRNA(Pro) (R03661, EC 6.1.1.15). Catalysed by prolyl-tRNA synthetase: proS (BZ15_2501).
- L-Serine => L-Seryl-tRNA(Ser). ATP + L-Serine + tRNA(Ser) <=> AMP + Diphosphate + L-Seryl-tRNA(Ser) (R03662, EC 6.1.1.11). Catalysed by seryl-tRNA synthetase: serS (BZ15_2174).
- L-Threonine => L-Threonyl-tRNA(Thr). ATP + L-Threonine + tRNA(Thr) <=> AMP + Diphosphate + L-Threonyl-tRNA(Thr) (R03663, EC 6.1.1.3). Catalysed by threonyl-tRNA synthetase: thrS (BZ15_1092).
- L-Tryptophan => L-Tryptophanyl-tRNA(Trp). ATP + L-Tryptophan + tRNA(Trp) <=> AMP + Diphosphate + L-Tryptophanyl-tRNA(Trp) (R03664, EC 6.1.1.2). Catalysed by tryptophanyl-tRNA synthetase: trpS (BZ15_3411).
- L-Valine => L-Valyl-tRNA(Val). ATP + L-Valine + tRNA(Val) <=> AMP + Diphosphate + L-Valyl-tRNA(Val) (R03665, EC 6.1.1.9). Catalysed by valyl-tRNA synthetase: valS (BZ15_79).
- L-Aspartate => L-Aspartyl-tRNA(Asp). tRNA(Asp) + L-Aspartate + ATP <=> L-Aspartyl-tRNA(Asp) + Diphosphate + AMP (R05577, EC 6.1.1.12). Catalysed by aspartyl-tRNA synthetase: aspS (BZ15_1484).
- L-Glutamate => L-Glutamyl-tRNA(Glu). tRNA(Glu) + L-Glutamate + ATP <=> L-Glutamyl-tRNA(Glu) + Diphosphate + AMP (R05578, EC 6.1.1.17). Catalysed by glutamyl-tRNA synthetase: gltX (BZ15_546).
- L-Serine => L-Seryl-tRNA(Sec). ATP + L-Serine + tRNA(Sec) <=> AMP + Diphosphate + L-Seryl-tRNA(Sec) (R08218, EC 6.1.1.11). Catalysed by seryl-tRNA synthetase: serS.
- L-Seryl-tRNA(Sec) => L-Selenocysteinyl-tRNA(Sec). L-Seryl-tRNA(Sec) + Selenophosphoric acid <=> L-Selenocysteinyl-tRNA(Sec) + Orthophosphate (R08219, EC 2.9.1.1). Catalysed by L-seryl-tRNA(Ser) seleniumtransferase: selA (BZ15_3649).

Other genes on the map
- BZ15_257: tRNA-Ala [K14218]
- BZ15_3959: tRNA-Ala [K14218]
- BZ15_4001: tRNA-Ala [K14218]
- BZ15_542: tRNA-Ala [K14218]
- BZ15_544: tRNA-Ala [K14218]
- BZ15_221: tRNA-Arg [K14219]
- BZ15_222: tRNA-Arg [K14219]
- BZ15_223: tRNA-Arg [K14219]
- BZ15_3855: tRNA-Arg [K14219]
- BZ15_706: tRNA-Arg [K14219]
- BZ15_793: tRNA-Arg [K14219]
- BZ15_1626: tRNA-Asn [K14220]
- BZ15_1817: tRNA-Asn [K14220]
- BZ15_1976: tRNA-Asn [K14220]
- BZ15_2481: tRNA-Asp [K14221]
- BZ15_2490: tRNA-Asp [K14221]
- BZ15_3802: tRNA-Asp [K14221]
- BZ15_1681: tRNA-Cys [K14222]
- BZ15_913: tRNA-Gln [K14223]
- BZ15_915: tRNA-Gln [K14223]
- BZ15_2493: tRNA-Glu [K14224]
- BZ15_3559: tRNA-Glu [K14224]
- BZ15_3799: tRNA-Glu [K14224]
- BZ15_1682: tRNA-Gly [K14225]
- BZ15_2689: tRNA-Gly [K14225]
- BZ15_3205: tRNA-Gly [K14225]
- BZ15_3970: tRNA-Gly [K14225]
- BZ15_3856: tRNA-His [K14226]
- BZ15_256: tRNA-Ile [K14227]
- BZ15_3958: tRNA-Ile [K14227]
- BZ15_4000: tRNA-Ile [K14227]
- BZ15_1680: tRNA-Leu [K14228]
- BZ15_22: tRNA-Leu [K14228]
- BZ15_3146: tRNA-Leu [K14228]
- BZ15_3858: tRNA-Leu [K14228]
- BZ15_84: tRNA-Leu [K14228]
- BZ15_912: tRNA-Leu [K14228]
- BZ15_1690: tRNA-Lys [K14229]
- BZ15_2433: tRNA-OTHER [K14229]
- BZ15_2434: tRNA-Lys [K14229]
- BZ15_2435: tRNA-Lys [K14229]
- BZ15_549: tRNA-Lys [K14229]
- BZ15_23: tRNA-Met [K14230]
- BZ15_2547: tRNA-Met [K14230]
- BZ15_2548: tRNA-Met [K14230]
- BZ15_2933: tRNA-Met [K14230]
- BZ15_911: tRNA-Met [K14230]
- BZ15_914: tRNA-Met [K14230]
- BZ15_2613: tRNA-Phe [K14231]
- BZ15_3232: tRNA-Phe [K14231]
- BZ15_2293: tRNA-Pro [K14232]
- BZ15_3698: tRNA-Pro [K14232]
- BZ15_3859: tRNA-Pro [K14232]
- BZ15_1501: tRNA-Ser [K14233]
- BZ15_1511: tRNA-Ser [K14233]
- BZ15_2106: tRNA-Ser [K14233]
- BZ15_220: tRNA-Ser [K14233]
- BZ15_2331: tRNA-Ser [K14233]
- BZ15_2330: tRNA-Thr [K14234]
- BZ15_3968: tRNA-Thr [K14234]
- BZ15_3971: tRNA-Thr [K14234]
- BZ15_4005: tRNA-Thr [K14234]
- BZ15_3803: tRNA-Trp [K14235]
- BZ15_1370: tRNA-Tyr [K14236]
- BZ15_3969: tRNA-Tyr [K14236]
- BZ15_1132: tRNA-Val [K14237]
- BZ15_1133: tRNA-Val [K14237]
- BZ15_547: tRNA-Val [K14237]
- BZ15_548: tRNA-Val [K14237]
- BZ15_3672: tRNA-Sec [K14238]
